Pantothenate and CoA biosynthesis in Lachnospiraceae bacterium GAM79 / [Clostridium] sp. CAG:91 & sp. 2789STDY5834873 (metagenomic species pangenome msp_0075)
Subsystem of Gut microbiome atlas model msp_0075, a genome-scale metabolic model of Lachnospiraceae bacterium GAM79 / [Clostridium] sp. CAG:91 & sp. 2789STDY5834873 (metagenomic species pangenome msp_0075). It holds 13 reactions.
The model file names no subsystems; reactions are grouped by the subsystem or pathway that their identifiers have in BiGG, VMH, KEGG or MetaCyc, so a group may be only a fragment of its pathway.

1. 2-Acetolactate pyruvate-lyase (carboxylating) (rxn00003), EC 2.2.1.6, 4.1.3.18
   2 Pyruvate + H+ -> CO2 + ALCTT  (cytosol)

2. 2,3-Dihydroxy-3-methylbutanoate:NADP+ oxidoreductase (isomerizing) (rxn02186), EC 1.1.1.86
   NADPH + H+ + ALCTT -> NADP + 2,3-Dihydroxy-isovalerate  (cytosol)

3. 2,3-Dihydroxy-3-methylbutanoate hydro-lyase (rxn00898), EC 4.2.1.9
   2,3-Dihydroxy-isovalerate -> H2O + 3-Methyl-2-oxobutanoate  (cytosol)

4. (R)-Pantoate:NADP+ 2-oxidoreductase (rxn01790), EC 1.1.1.169
   NADPH + H+ + 2-Dehydropantoate -> NADP + Pantoate  (cytosol)

5. ATP:pantothenate 4'-phosphotransferase (rxn02128), EC 2.7.1.33, 2.7.1.34
   ATP + Pantetheine -> ADP + Phosphopantetheine  (cytosol)

6. ATP:pantetheine-4'-phosphate adenylyltransferase (rxn02175), EC 2.7.7.3
   ATP + Phosphopantetheine <-> PPi + Dephospho-CoA  (cytosol)

7. ATP:dephospho-CoA 3'-phosphotransferase (rxn00100), EC 2.7.1.24
   ATP + Dephospho-CoA -> ADP + CoA  (cytosol)

8. ATP:pantothenate 4'-phosphotransferase (rxn03047), EC 2.7.1.33
   ATP + N-Pantothenoylcysteine <-> ADP + (R)-4'-Phosphopantothenoyl-L-cysteine  (cytosol)

9. N-[(R)-4'-Phosphopantothenoyl]-L-cysteine carboxy-lyase (rxn02341), EC 4.1.1.36
   H+ + (R)-4'-Phosphopantothenoyl-L-cysteine -> CO2 + Phosphopantetheine  (cytosol)

10. CoA:apo-[acyl-carrier-protein] pantetheinephosphotransferase (rxn06023), EC 2.7.8.7
   CoA + apo-ACP -> Adenosine 3-5-bisphosphate + ACP  (cytosol)

11. ATP:pantothenate 4'-phosphotransferase (rxn12510), EC 2.7.1.33
   ATP + PAN -> ADP + 4-phosphopantothenate  (cytosol)

12. phosphopantothenate-cysteine ligase (rxn09177), EC 6.3.2.5
   CTP + L-Cysteine + 4-phosphopantothenate -> PPi + CMP + (R)-4'-Phosphopantothenoyl-L-cysteine  (cytosol)

13. (R)-4'-Phosphopantothenate:L-cysteine ligase (rxn12512), EC 6.3.2.5
   ATP + L-Cysteine + 4-phosphopantothenate -> PPi + AMP + (R)-4'-Phosphopantothenoyl-L-cysteine  (cytosol)